One subsystem of Pseudomonas_SEED_model (gregmedlock/psy_recon), a genome-scale metabolic model of an organism or community that the file does not name: 4 reactions and 3 genes.
The model file names no subsystems; reactions are grouped by the subsystem or pathway that their identifiers have in BiGG, VMH, KEGG or MetaCyc, so a group may be only a fragment of its pathway.

- H2O + NAD + Geranial <=> NADH + 2 H+ + Geranic acid in the cytosol_0. rxn07875 (EC 1.2.1.-, 1.2.1.86), encoded by PSPTO_4103 or PSPTO_2176.
- H2O + NAD + (R)-(+)-Citronellal <=> NADH + 2 H+ + Citronellate in the cytosol_0. rxn07876 (EC 1.2.1.-), encoded by PSPTO_2176 or PSPTO_4103.
- H2O + NAD + (S)-(-)-Citronellal <=> NADH + 2 H+ + Citronellate in the cytosol_0. rxn07885 (EC 1.2.1.-), encoded by PSPTO_4103 or PSPTO_2176.
- NAD + 3-Hydroxy-5-methylhex-4-enoyl-CoA <=> NADH + H+ + 5-Methyl-3-oxo-4-hexenoyl-CoA in the cytosol_0. 3-hydroxy-5-methylhex-4-enoyl-CoA:NAD+ oxidoreductase (EC 1.1.1.35), encoded by PSPTO_3517.

Subsystem: Geraniol degradation